1549855.20 (emmamglass/ProbioticsAndWomensHealth): Streptomycin biosynthesis
Organism: Haematospirillum jordaniae
4 reactions and 5 genes.
The model file names no subsystems; reactions are grouped by the subsystem or pathway that their identifiers have in BiGG, VMH, KEGG or MetaCyc, so a group may be only a fragment of its pathway.
The model names genes by KEGG entries, such as hjo:AY555_07410. These are probably homologs, not this organism's own genes.

reaction | equation | compartment | EC | gene rule | PMID
rxn28001_c: Myo-Inositol-1(Or 4)-Monophosphatase | Inositol 3-phosphate + H2O → Phosphate + L-Inositol | cytosol | 3.1.3.25 | hjo:AY555_07410 or rru:Rru_A1687 | -
rxn34232_c: Hexokinase | D-Glucose + ATP ⇌ D-glucose-6-phosphate + ADP + H+ | cytosol | 2.7.1.1, 2.7.1.2 | hjo:AY555_09940 | -
rxn33715_c: Dttp:Alpha-D-Glucose-1-Phosphate Thymidylyltransferase | Glucose-1-phosphate + TTP ⇌ PPi + dTDPglucose | cytosol | 2.7.7.24 | hjo:AY555_10360 | -
rxn33182_c: Dtdp-Glucose 4,6-Dehydratase | dTDPglucose → dTDP-4-oxo-6-deoxy-D-glucose + H2O | cytosol | 4.2.1.46 | hjo:AY555_02550 | -